Pentose phosphate pathway in Blautia nov ERR2230116
Subsystem of AGORA2 Blautia nov ERR2230116, a genome-scale metabolic model of Blautia nov ERR2230116, version 2.01. It holds 18 reactions and 22 genes.

1. Deoxyribokinase (DRBK), EC 2.7.1.15
   ATP + 2-deoxy-D-ribose -> 2-deoxy-D-ribose 5-phosphate(2-) + ADP + proton  (cytosol)
   Genes: ERR2230116.contigs.RAST.CDS.1992

2. 2-Deoxy-D-ribose-5-phosphate acetaldehyde-lyase (DRPAr), EC 4.1.2.4
   2-deoxy-D-ribose 5-phosphate(2-) <-> Acetaldehyde + Glyceraldehyde 3-phosphate  (cytosol)
   Genes: ERR2230116.contigs.RAST.CDS.1486

3. 2-dehydro-3-deoxy-D-gluconate-6-phosphate (EDA_R), EC 4.1.2.14
   2-Dehydro-3-deoxy-D-gluconate 6-phosphate <-> Glyceraldehyde 3-phosphate + Pyruvate  (cytosol)
   Genes: ERR2230116.contigs.RAST.CDS.3116 and ERR2230116.contigs.RAST.CDS.3116

4. Transaldolase (TALA), EC 2.2.1.2
   Glyceraldehyde 3-phosphate + Sedoheptulose 7-phosphate <-> D-Erythrose 4-phosphate + D-Fructose 6-phosphate  (cytosol)
   Genes: ERR2230116.contigs.RAST.CDS.2028

5. Sedoheptulose 1,7-bisphosphate D-glyceraldehyde-3-phosphate-lyase (FBA3), EC 4.1.2.13
   Sedoheptulose 1,7-bisphosphate <-> Dihydroxyacetone phosphate + D-Erythrose 4-phosphate  (cytosol)
   Genes: ERR2230116.contigs.RAST.CDS.2259 or ERR2230116.contigs.RAST.CDS.286

6. Transketolase (TKT2), EC 2.2.1.1
   D-Erythrose 4-phosphate + D-xylulose 5-phosphate(2-) <-> D-Fructose 6-phosphate + Glyceraldehyde 3-phosphate  (cytosol)
   Genes: (ERR2230116.contigs.RAST.CDS.213 or ERR2230116.contigs.RAST.CDS.2026) or ERR2230116.contigs.RAST.CDS.2027

7. Transketolase (TKT1), EC 2.2.1.1
   alpha-D-Ribose 5-phosphate + D-xylulose 5-phosphate(2-) <-> Glyceraldehyde 3-phosphate + Sedoheptulose 7-phosphate  (cytosol)
   Genes: (ERR2230116.contigs.RAST.CDS.213 or ERR2230116.contigs.RAST.CDS.2026) or ERR2230116.contigs.RAST.CDS.2027

8. ATPSedoheptulose 7-phosphate 1-phosphotransferase (PFK_3), EC 2.7.1.11
   ATP + Sedoheptulose 7-phosphate -> ADP + proton + Sedoheptulose 1,7-bisphosphate  (cytosol)
   Genes: ERR2230116.contigs.RAST.CDS.1316 or ERR2230116.contigs.RAST.CDS.2033 or ERR2230116.contigs.RAST.CDS.631

9. 2-Deoxy-D-Ribose 1-Phosphate 1, 5-Phosphomutase Ec:5.4.2.7 (r0570)
   2-Deoxy-D-ribose 1-phosphate <-> 2-deoxy-D-ribose 5-phosphate(2-)  (cytosol)
   Genes: ERR2230116.contigs.RAST.CDS.1488

10. 6-Phosphogluconolactonase (PGL), EC 3.1.1.31
   6-phospho-D-glucono-1,5-lactone + Water -> 6-Phospho-D-gluconate + proton  (cytosol)
   Genes: ERR2230116.contigs.RAST.CDS.2427

11. Phosphopentomutase (PPM), EC 5.4.2.-, 5.4.2.2, 5.4.2.7
   alpha-D-Ribose 1-phosphate <-> alpha-D-Ribose 5-phosphate  (cytosol)
   Genes: ERR2230116.contigs.RAST.CDS.1488

12. Phosphoribosylpyrophosphate Synthetase (PRPPS), EC 2.7.6.1
   ATP + alpha-D-Ribose 5-phosphate <-> AMP + proton + 5-Phospho-alpha-D-ribose 1-diphosphate  (cytosol)
   Genes: ERR2230116.contigs.RAST.CDS.2070 or ERR2230116.contigs.RAST.CDS.2467

13. Ribose-5-Phosphate Isomerase (RPI), EC 5.3.1.6
   alpha-D-Ribose 5-phosphate <-> D-ribulose 5-phosphate(2-)  (cytosol)
   Genes: ERR2230116.contigs.RAST.CDS.1283

14. Ribulose 5-Phosphate 3-Epimerase (RPE), EC 5.1.3.1
   D-ribulose 5-phosphate(2-) <-> D-xylulose 5-phosphate(2-)  (cytosol)
   Genes: ERR2230116.contigs.RAST.CDS.1683 or ERR2230116.contigs.RAST.CDS.1413

15. Ribokinase (RBK), EC 2.7.1.15
   ATP + D-ribose -> ADP + proton + alpha-D-Ribose 5-phosphate  (cytosol)
   Genes: ERR2230116.contigs.RAST.CDS.1992

16. D-Ribulokinase (RBK_D), EC 2.7.1.47
   ATP + D-ribulose -> ADP + proton + D-ribulose 5-phosphate(2-)  (cytosol)
   Genes: ERR2230116.contigs.RAST.CDS.2488

17. L-ribulokinase (L-ribulose) (RBK_L1), EC 2.7.1.16
   ATP + L-Ribulose -> ADP + proton + L-Ribulose 5-phosphate  (cytosol)
   Genes: ERR2230116.contigs.RAST.CDS.2488

18. Xylulokinase (XYLK), EC 2.7.1.17
   ATP + D-xylulose -> ADP + proton + D-xylulose 5-phosphate(2-)  (cytosol)
   Genes: ERR2230116.contigs.RAST.CDS.2261 or ERR2230116.contigs.RAST.CDS.1588